AGORA2 Porphyromonas gingivalis A7436: Glycine, serine, alanine, and threonine metabolism
Organism: Porphyromonas gingivalis A7436
14 reactions and 15 genes.
Reactions are grouped by the subsystem they have in other AGORA2 strains.

reaction | equation | compartment | EC | gene rule | PMID
ASAD: aspartate-semialdehyde dehydrogenase | L-Aspartate 4-semialdehyde + NADP+ + phosphate <-> 4-Phospho-L-aspartate + H+ + NADPH | cytoplasm | 1.2.1.11 | Porphyromonas_gingivalis_A7436__.RAST.CDS.1489 | -
ASPK: aspartate kinase | L-aspartate + ATP <-> 4-Phospho-L-aspartate + ADP | cytoplasm | 2.7.2.4 | Porphyromonas_gingivalis_A7436__.RAST.CDS.2231 | -
PGCDr: 3-Phospho-D-glycerateNAD+ 2-oxidoreductase | 3-Phospho-D-glycerate + NAD+ <-> 3-phosphonatooxypyruvate(3-) + H+ + NADH | cytoplasm | 1.1.1.95 | Porphyromonas_gingivalis_A7436__.RAST.CDS.785 | -
PSERT: Phosphoserine Transaminase | 3-phosphonatooxypyruvate(3-) + L-glutamate -> 2-Oxoglutarate + O-Phospho-L-serine | cytoplasm | 2.6.1.52 | Porphyromonas_gingivalis_A7436__.RAST.CDS.786 | -
PSP_L: Phosphoserine Phosphatase (L-Serine) | H2O + O-Phospho-L-serine -> phosphate + L-serine | cytoplasm | 3.1.3.3 | Porphyromonas_gingivalis_A7436__.RAST.CDS.1409 or Porphyromonas_gingivalis_A7436__.RAST.CDS.1551 or Porphyromonas_gingivalis_A7436__.RAST.CDS.891 | -
GHMT2r: Glycine Hydroxymethyltransferase, Reversible | L-serine + 5,6,7,8-Tetrahydrofolate <-> Glycine + H2O + 5,10-Methylenetetrahydrofolate | cytoplasm | 2.1.2.1 | Porphyromonas_gingivalis_A7436__.RAST.CDS.41 | -
GCCa: glycine-cleavage complex | Glycine + H+ + Lipoylprotein -> S-Aminomethyldihydrolipoylprotein + CO2 | cytoplasm | 1.4.4.2 | Porphyromonas_gingivalis_A7436__.RAST.CDS.701 | -
GCCb: glycine cleavage complex | S-Aminomethyldihydrolipoylprotein + 5,6,7,8-Tetrahydrofolate -> Dihydrolipolprotein + 5,10-Methylenetetrahydrofolate + Ammonium | cytoplasm | 2.1.2.10 | Porphyromonas_gingivalis_A7436__.RAST.CDS.1106 and Porphyromonas_gingivalis_A7436__.RAST.CDS.458 | -
GCCc: glycine-cleavage complex | Dihydrolipolprotein + NAD+ -> H+ + Lipoylprotein + NADH | cytoplasm | 1.8.1.4 | Porphyromonas_gingivalis_A7436__.RAST.CDS.1254 or (Porphyromonas_gingivalis_A7436__.RAST.CDS.1106 and Porphyromonas_gingivalis_A7436__.RAST.CDS.701) or (Porphyromonas_gingivalis_A7436__.RAST.CDS.1106 and unknown genes | -
GLYAT: glycine C-acetyltransferase | Acetyl-CoA + Glycine <-> L-2-amino-3-oxobutanoic acid + CoA | cytoplasm | 2.3.1.29 | Porphyromonas_gingivalis_A7436__.RAST.CDS.1577 | -
THRAi: Threonine aldolase | L-threonine -> Acetaldehyde + Glycine | cytoplasm | - | Porphyromonas_gingivalis_A7436__.RAST.CDS.1583 | -
THRD: L-threonine dehydrogenase | NAD+ + L-threonine -> L-2-amino-3-oxobutanoic acid + H+ + NADH | cytoplasm | 1.1.1.103 | Porphyromonas_gingivalis_A7436__.RAST.CDS.827 | -
THRD_L: L-Threonine Deaminase | L-threonine -> 2-Oxobutanoate + Ammonium | cytoplasm | 4.3.1.19 | - | -
OBDHc: 2-Oxobutanoate Dehydrogenase, Cytosolic | 2-Oxobutanoate + CoA + NAD+ -> CO2 + NADH + Propanoyl-CoA | cytoplasm | - | - | -